A KEGG organism pathway
Organism: Sphingobium indicum B90A (Prokaryotes > Bacteria > Alphaproteobacteria > Sphingobium)
The steps and any description are KEGG's general ones. This genome's genes are matched to them by orthology.

Interactions and regulation (reference wiring, genes placed by orthology)
Key: -> activation, -| inhibition, => induced expression, =| repressed expression, --- binding, -+- dissociation, ..> indirect effect, -/- lost interaction, ... state change.
SIDU_09855 [MMAB] -> Cob(II)alamin (binding/association)
Cobamide coenzyme -> SIDU_05820 [MUT]

Genes
SIDU_09855: cob(I)yrinic acid a c-diamide adenosyltransferase [K00798; EC 2.5.1.17]
SIDU_05820: methylmalonyl-CoA mutase [K01847; EC 5.4.99.2]
SIDU_00300: 5-methyltetrahydrofolate--homocysteine methyltransferase [K00548; EC 2.1.1.13]
SIDU_00305: methionine synthase [K00548; EC 2.1.1.13]

The pathway described above: Cobalamin transport and metabolism - Sphingobium indicum B90A
KEGG pathway sinb04980
Class: Organismal Systems > Digestive system
